GCF_964062635.1_Pediococcus_ethanolidurans_CIRM-BIA2669_protein_gapfilled_noO2_appliedMedium (Shinzen31/content): Glycine, serine and threonine metabolism
Organism: an organism or community that the file does not name
10 reactions and 13 genes.
The model file names no subsystems; reactions are grouped by the subsystem or pathway that their identifiers have in BiGG, VMH, KEGG or MetaCyc, so a group may be only a fragment of its pathway.

reaction | equation | compartment | EC | gene rule | PMID
ATP:(R)-glycerate 3-phosphotransferase | Glycerate + ATP -> 3-Phosphoglycerate + ADP + H+ | cytosol | 2.7.1.31 | WP_216754600.1 | -
3-Phospho-D-glycerate:NAD+ 2-oxidoreductase | NAD + 3-Phosphoglycerate <-> 3-Phosphonooxypyruvate + NADH + H+ | cytosol | 1.1.1.95 | WP_260365534.1 | -
ATP:L-aspartate 4-phosphotransferase | ATP + L-Aspartate <-> 4-Phospho-L-aspartate + ADP | cytosol | 2.7.2.4 | WP_367369241.1 or WP_263794639.1 | -
L-Aspartate-4-semialdehyde:NADP+ oxidoreductase (phosphorylating) | NADPH + H+ + 4-Phospho-L-aspartate -> NADP + Phosphate + L-Aspartate4-semialdehyde | cytosol | 1.2.1.11 | WP_216762671.1 | -
L-Homoserine:NAD+ oxidoreductase | NAD + L-Homoserine <-> NADH + H+ + L-Aspartate4-semialdehyde | cytosol | 1.1.1.3 | WP_263765851.1 | -
L-Homoserine:NADP+ oxidoreductase | NADP + L-Homoserine <-> NADPH + H+ + L-Aspartate4-semialdehyde | cytosol | 1.1.1.3 | WP_263765851.1 | -
5,10-Methylenetetrahydrofolate:glycine hydroxymethyltransferase | H2O + Glycine + 5-10-Methylenetetrahydrofolate <-> L-Serine + Tetrahydrofolate | cytosol | 2.1.2.1 | WP_216754256.1 | -
L-serine hydro-lyase [adding 1-C-(indol-3-yl)glycerol 3-phosphate; L-tryptophan and glyceraldehyde-3-phosphate-forming] | L-Serine + Indoleglycerol phosphate -> H2O + L-Tryptophan + Glyceraldehyde3-phosphate | cytosol | 4.2.1.20 | WP_057805177.1 and WP_216753935.1 | -
choline dehydrogenase | NAD + Choline <-> Betaine aldehyde + NADH + H+ | cytosol | 1.1.1.1 | WP_216762570.1 or WP_216753229.1 or WP_216754405.1 | -
D-serine ammonia-lyase | D-Serine -> NH3 + Pyruvate | cytosol | 4.3.1.18 | WP_367369316.1 | -

Genes: WP_216754600.1, WP_367369241.1, WP_263794639.1, WP_260365534.1, WP_216754256.1, WP_216762570.1, WP_216753229.1, WP_216754405.1, WP_367369316.1, WP_057805177.1, WP_216753935.1, WP_263765851.1, WP_216762671.1